AGORA2 Campylobacter coli LMG 23336: Methionine and cysteine metabolism
Organism: Campylobacter coli LMG 23336
21 reactions and 20 genes.

1. Methyltransferase (5MTHCYST), EC 2.1.1.-
   5 Methyltetrahydropteroyltri L glutamate + S-Adenosyl-L-homocysteine + H+ <-> S-Adenosyl-L-methionine + Tetrahydropteroyltri L glutamate  (cytosol)
   Genes: CCO76_RS06795

2. S-adenosyl-L-methionine:S-adenosyl-L-methionine 3-amino-3-carboxypropyltransferase (AMTH3A3CPT)
   3 S-Adenosyl-L-methionine <-> 3 5-Methylthioadenosine + 4 H+ + Nicotianamine  (cytosol)
   Genes: CCO76_RS06170

3. homoserine O-succinyltransferase (HSST), EC 2.3.1.46
   L-homoserine + Succinyl-CoA -> CoA + O-Succinyl-L-homoserine  (cytosol)
   Genes: 887303.3.56.peg

4. O-succinylhomoserine lyase (H2S), irreversible (SHSL2), EC 4.2.99.9
   Hydrogen sulfide + O-Succinyl-L-homoserine -> H+ + L-homocysteine + Succinate  (cytosol)
   Genes: CCO76_RS08220

5. O-Acetyl-L-homoserine acetate-lyase (AHSERL3), EC 2.5.1.49
   O-Acetyl-L-homoserine + Reduced thioredoxin + thiosulfate(2-) <-> Acetate + H+ + L-homocysteine + Sulfite + Oxidized thioredoxin  (cytosol)
   Genes: CCO76_RS08220

6. cysteine synthase (Thiosulfate) (CYSS3r), EC 2.5.1.47
   O-Acetyl-L-serine + Reduced thioredoxin + thiosulfate(2-) <-> Acetate + L-cysteine + H+ + Sulfite + Oxidized thioredoxin  (cytosol)
   Genes: CCO76_RS06170

7. Cysteine Desulfhydrase (CYSDS), EC 4.4.1.1
   L-cysteine + H2O -> Hydrogen sulfide + Ammonium + Pyruvate  (cytosol)
   Genes: CCO76_RS07370 or WP_002829460.1

8. O-acetylhomoserine (thiol)-lyase (AHSERL2), EC 2.5.1.49
   O-Acetyl-L-homoserine + Hydrogen sulfide -> Acetate + H+ + L-homocysteine  (cytosol)
   Genes: 887303.3.59.peg

9. Cystathionine Beta-Synthase (CYSTS), EC 4.2.1.22
   L-homocysteine + L-serine -> L-cystathionine + H2O  (cytosol)
   Genes: 887303.3.477_5.peg

10. cystathionine b-lyase (CYSTL), EC 4.4.1.8
   L-cystathionine + H2O -> L-homocysteine + Ammonium + Pyruvate  (cytosol)
   Genes: 887303.3.235_18.peg

11. Methionine Synthase (METS), EC 2.1.1.13
   5-Methyltetrahydrofolate + L-homocysteine -> H+ + L-methionine + 5,6,7,8-Tetrahydrofolate  (cytosol)

12. Methionine Adenosyltransferase (METAT), EC 2.5.1.6
   ATP + H2O + L-methionine -> S-Adenosyl-L-methionine + phosphate + Diphosphate  (cytosol)
   Genes: CCO76_RS02940

13. L-methionine-S-oxide reductase, reversible (METSOXR1r), EC 1.8.4.13, 1.8.4.14
   L-Methionine Sulfoxide + Reduced thioredoxin <-> H2O + L-methionine + Oxidized thioredoxin  (cytosol)
   Genes: CCO76_RS04905

14. 5 methyltetrahydropteroyltriglutamate homocysteine S methyltransferase (MTHPTGHM), EC 2.1.1.14
   5 Methyltetrahydropteroyltri L glutamate + L-homocysteine -> L-methionine + Tetrahydropteroyltri L glutamate  (cytosol)
   Genes: 887303.3.348_18.peg or 887303.3.648_20.peg

15. cysteine synthase (CYSS), EC 2.5.1.47
   O-Acetyl-L-serine + Hydrogen sulfide -> Acetate + L-cysteine + H+  (cytosol)
   Genes: 887303.3.477_5.peg

16. 3-Mercaptopyruvate:Cyanide Sulfurtransferase (HMR_6515), EC 2.8.1.2
   3-mercaptopyruvate + Sulfite -> Pyruvate + thiosulfate(2-)  (cytosol)
   Genes: WP_002780005.1 or CCO76_RS08450

17. 3-Mercaptolactate:NAD+ Oxidoreductase (MCLOR), EC 1.1.1.27
   3-Mercaptolactate + NAD+ <-> H+ + 3-mercaptopyruvate + NADH  (cytosol)
   Genes: CCO76_RS02640

18. 3-Mercaptopyruvate Sulfurtransferase (MCPST), EC 2.8.1.2
   hydrogen cyanide + 3-mercaptopyruvate -> H+ + Pyruvate + thiocyanate  (cytosol)
   Genes: WP_002780005.1 or CCO76_RS08450

19. S-ribosylhomocysteine cleavage enzyme (RHCCE), EC 4.4.1.21
   S-Ribosyl-L-homocysteine -> 4,5-dihydroxy-2,3-pentanedione + L-homocysteine  (cytosol)
   Genes: CCO76_RS06780 or luxS [WP_002786475.1]

20. Serine acetyltransferase (EC 2.3.1.30) (SERATi)
   Acetyl-CoA + L-serine -> O-Acetyl-L-serine + CoA  (cytosol)
   Genes: 887303.3.1580_1.peg

21. L-Serine Ammonia-Lyase Ec:4.3.1.17 (r0060)
   L-serine -> Ammonium + Pyruvate  (cytosol)
   Genes: CCO76_RS01180 and CCO76_RS01180

Genes: CCO76_RS06795, 887303.3.59.peg, CCO76_RS08220, CCO76_RS06170, CCO76_RS07370, WP_002829460.1, 887303.3.477_5.peg, 887303.3.235_18.peg, WP_002780005.1, CCO76_RS08450, 887303.3.56.peg, CCO76_RS02640, CCO76_RS02940, CCO76_RS04905, 887303.3.348_18.peg, 887303.3.648_20.peg, CCO76_RS06780, luxS, 887303.3.1580_1.peg, CCO76_RS01180